Citrobacter_youngae_Metacyc (JunGeng/Microbiota-D3): pyrimidine deoxyribonucleosides degradation
Organism: Citrobacter youngae
3 reactions and 3 genes.

reaction | equation | compartment | EC | gene rule | PMID
2'-deoxycytidine deaminase | 2'-deoxycytidine + H+ + H2O -> ammonium + 2'-deoxyuridine | system | 3.5.4.5 | WP_101741572.1 | -
uracil phosphorylase;2'-deoxyuridine phosphorylase | 2'-deoxyuridine + phosphate <-> 2-deoxy-alpha-D-ribose 1-phosphate + uracil | system | 2.4.2.3, 2.4.2.2 | WP_043018339.1 | -
thymidine phosphorylase | phosphate + thymidine <-> 2-deoxy-alpha-D-ribose 1-phosphate + thymine | system | 2.4.2.2, 2.4.2.4 | ppnP or WP_043018339.1 | -